Cysteine and methionine metabolism in Yarrowia lipolytica
Subsystem of Genome-scale model of Yarrowia lipolytica W29 (Wheeldon-Lab/iyali26_gem), a genome-scale metabolic model of Yarrowia lipolytica. It holds 28 reactions and 29 genes.

- acetyl-CoA + L-homoserine => CoA + O-acetyl-L-homoserine in the cytoplasm. homoserine O-trans-acetylase (EC 2.3.1.31), encoded by YALI1_C33270g or YALI1_E01235g.
- L-cysteine + O-acetyl-L-homoserine => H+_p+1 + acetate + L-cystathionine in the cytoplasm. cystathionine gamma-synthase (EC 2.5.1.48), encoded by YALI1_D21408g.
- 4-methylthio-2-oxobutanoate + L-glutamate + H+_p+1 => 2-oxoglutarate + L-methionine in the cytoplasm. 2-keto-4-methylthiobutyrate transamination (EC 2.6.1.57), no gene assigned.
- H+_p+1 + 2-oxoglutarate + 3-Sulfino-L-alanine => L-glutamate + 3-Sulfinylpyruvate in the cytoplasm. 3-sulfino-L-alanine:2-oxoglutarate aminotransferase (EC 2.6.1.1), encoded by YALI1_B03198g or YALI1_F36966g.
- H2O + 3-Sulfinylpyruvate => pyruvate + H+_p+1 + sulphite in the cytoplasm. NO NAME, no gene assigned.
- S-methyl-5-thio-alpha-D-ribose 1-phosphate + 2 H+_p+1 <=> S-methyl-5-thio-D-ribulose 1-phosphate in the cytoplasm. 5-methylthioribose-1-phosphate isomerase (EC 5.3.1.23), encoded by COBRAProtein66.
- S-methyl-5-thio-D-ribulose 1-phosphate => 5-(methylsulfanyl)-2,3-dioxopentyl phosphate + H2O + 2 H+_p+1 in the cytoplasm. 5-methylthio-5-deoxy-D-ribulose 1-phosphate dehydratase (EC 4.2.1.109), encoded by YALI1_C28497g.
- H+_p+1 + S-adenosyl-L-methionine => CO2 + S-adenosylmethioninamine in the cytoplasm. adenosylmethionine decarboxylase (EC 4.1.1.50), encoded by YALI1_D09712g or YALI1_E24149g.
- S-adenosylmethioninamine + putrescine => H+_p+1 + 5'-S-methyl-5'-thioadenosine + spermidine in the cytoplasm. spermidine synthase (EC 2.5.1.16), encoded by YALI1_E05701g or YALI1_E39295g.
- L-cysteine + O-succinyl-L-homoserine <=> H+_p+1 + L-cystathionine + succinate in the cytoplasm. O-succinylhomoserine lyase (L-cysteine) (EC 2.5.1.48, 4.4.1.1, 4.4.1.13), encoded by YALI1_D00614g or YALI1_F08705g.
- H2O + L-cystathionine => pyruvate + ammonium + L-homocysteine in the cytoplasm. cystathionine b-lyase (EC 4.4.1.8, 4.4.1.13), encoded by YALI1_D00614g.
- 5-methyltetrahydropteroyltri-L-glutamic acid + L-homocysteine => L-methionine + tetrahydropteroyltri-L-glutamic acid in the cytoplasm. 5-methyltetrahydropteroyltriglutamate-homocysteine S-methyltransferase (EC 2.1.1.14), encoded by YALI1_E15659g.
- H2O + L-methionine + ATP => phosphate + diphosphate + S-adenosyl-L-methionine in the cytoplasm. methionine adenosyltransferase (EC 2.5.1.6), encoded by YALI1_B19079g.
- L-homocysteine + S-adenosyl-L-methionine => H+_p+1 + L-methionine + S-adenosyl-L-homocysteine in the cytoplasm. homocysteine S-methyltransferase (EC 2.1.1.10), encoded by YALI1_F32969g.
- H2O + S-adenosyl-L-homocysteine => L-homocysteine + adenosine in the cytoplasm. adenosylhomocysteinase (EC 3.3.1.1, 3.13.2.1), encoded by YALI1_F15517g.
- phosphate + 5'-S-methyl-5'-thioadenosine => adenine + S-methyl-5-thio-alpha-D-ribose 1-phosphate + 2 H+_p+1 in the cytoplasm. 5'-methylthioadenosine phosphorylase (EC 2.4.2.28), encoded by YALI1_B17871g.
- 5-(methylsulfanyl)-2,3-dioxopentyl phosphate + 3 H2O => 9 H+_p+1 + 4-methylthio-2-oxobutanoate + formate + phosphate in the cytoplasm. 2,3-diketo-5-methylthio-1-phosphopentane degradation reaction (EC 1.13.11.54, 1.13.11.53, 3.1.3.77), encoded by YALI1_A14287g and YALI1_D20706g.
- sulphite + Mercaptopyruvate => pyruvate + Thiosulfate in the cytoplasm. 3-Mercaptopyruvate:cyanide sulfurtransferase, encoded by COBRAProtein1045.
- O-acetyl-L-serine + Thiosulfate + Thioredoxin => H+_p+1 + acetate + L-cysteine + sulphite + Thioredoxin disulfide in the cytoplasm. O3-acetyl-L-serine:thiosulfate 2-amino-2-carboxyethyltransferase (reducing, L-cysteine-forming); O3-acetyl-L-serine acetate-lyase (thiosulfate-reducing, L-cysteine-forming) (EC 2.5.1.47), encoded by YALI1_D33380g or YALI1_E10364g or YALI1_F18920g.
- oxygen + L-cysteine => 3 H+_p+1 + 3-Sulfino-L-alanine in the cytoplasm. L-Cysteine:oxygen oxidoreductase (EC 3.4.19.12), encoded by COBRAProtein1042.
- 2-oxoglutarate + L-cysteine <=> L-glutamate + Mercaptopyruvate in the cytoplasm. L-Cysteine:2-oxoglutarate aminotransferase (EC 2.6.1.1), encoded by YALI1_B03198g or YALI1_F36966g.
- O-acetyl-L-homoserine + methanethiol => H+_p+1 + L-methionine + acetate in the cytoplasm. O-acetylhomoserine (thiol)-lyase (EC 2.5.1.49), encoded by YALI1_D33380g.
- O-acetyl-L-homoserine + hydrogen sulfide => L-homocysteine + acetate in the cytoplasm. O-acetylhomoserine (thiol)-lyase (EC 2.5.1.49), encoded by YALI1_D33380g.
- acetyl-CoA + L-serine => CoA + O-acetyl-L-serine in the cytoplasm. serine O-acetyltransferase (EC 2.3.1.30), no gene assigned.
- hydrogen sulfide + O-acetyl-L-serine => acetate + L-cysteine in the cytoplasm. cysteine synthase (EC 2.5.1.47), encoded by YALI1_E10364g or YALI1_F18920g or YALI1_D33380g.
- O-succinyl-L-homoserine + H2O => ammonium + 2-oxobutanoate + succinate in the cytoplasm. O-succinylhomoserine lyase (elimination) (EC 2.5.1.48), encoded by YALI1_C30440g or YALI1_D21408g. Closed in the default model.
- L-serine => H2O + dehydroalanine in the cytoplasm. L-Serine hydro-lyase (EC 4.3.1.17), encoded by YALI1_E12987g or YALI1_B21155g.
- Thioredoxin + L-Methionine S-oxide => H2O + L-methionine + Thioredoxin disulfide in the cytoplasm. L-methionine:oxidized-thioredoxin S-oxidoreductase, encoded by YALI1_F32534g.